EMBL GEMs Bacillus sinesaloumensis Marseille P3516: Pyrimidine metabolism
Organism: Bacillus sinesaloumensis Marseille P3516
4 reactions and 3 genes.
The model file names no subsystems; reactions are grouped by the subsystem or pathway that their identifiers have in BiGG, VMH, KEGG or MetaCyc, so a group may be only a fragment of its pathway.

1. DCMP deaminase, EC 3.5.4.12
   DCMP + H+ + H2O <=> DUMP + Ammonium  (cytosol)
   Genes: WP_077618873.1

2. Pyrimidine-nucleoside phosphorylase (cytosine), EC 2.4.2.2
   Cytosine + Alpha-D-Ribose 1-phosphate => Cytidine + Phosphate  (cytosol)
   Genes: WP_077618675.1

3. ITP:cytidine 5'-phosphotransferase, EC 2.7.1.48
   Cytidine + ITP => CMP + H+ + IDP  (cytosol)
   Genes: WP_077618899.1

4. Uridine kinase (ITP:Uridine), EC 2.7.1.48
   ITP + Uridine => H+ + IDP + UMP  (cytosol)
   Genes: WP_077618899.1